Sterol Biosynthesis in Mesoflavibacter zeaxanthinifaciens DSM 18436
Subsystem of EMBL GEMs Mesoflavibacter zeaxanthinifaciens DSM 18436, a genome-scale metabolic model of Mesoflavibacter zeaxanthinifaciens DSM 18436. It holds 3 reactions and 1 gene.
The model file names no subsystems; reactions are grouped by the subsystem or pathway that their identifiers have in BiGG, VMH, KEGG or MetaCyc, so a group may be only a fragment of its pathway.

1. Mevalonate kinase  gtp (MEVK3), EC 2.7.1.36
   GTP + R Mevalonate => GDP + H+ + R 5 Phosphomevalonate  (cytosol)

2. Phosphomevalonate kinase (PMEVK), EC 2.7.4.2
   ATP + R 5 Phosphomevalonate => ADP + R 5 Diphosphomevalonate  (cytosol)

3. Diphosphomevalonate decarboxylase (DPMVD), EC 4.1.1.33
   ATP + R 5 Diphosphomevalonate => ADP + CO2 + Isopentenyl diphosphate + Phosphate  (cytosol)
   Genes: WP_027881005.1